Lipoic acid metabolism - Cobetia sp. D5
KEGG pathway cobd00785
Organism: Cobetia sp. D5 (Prokaryotes > Bacteria > other Gammaproteobacteria > Cobetia)
Derived from the reference map by orthology, which does not show that the pathway is active here.
Only part of this genome's gene assignments is listed here.
Class: Metabolism > Metabolism of cofactors and vitamins

[Pyruvate oxidation, pyruvate => acetyl-CoA (module M00307, complete in this genome)]
(1) Pyruvate + Thiamin diphosphate => 2-(alpha-Hydroxyethyl)thiamine diphosphate. Pyruvate + Thiamin diphosphate <=> 2-(alpha-Hydroxyethyl)thiamine diphosphate + CO2 (R00014, EC 1.2.4.1). Catalysed by pyruvate dehydrogenase E1 component: aceE (U0O11_14900).
(2) 2-(alpha-Hydroxyethyl)thiamine diphosphate + Enzyme N6-(lipoyl)lysine <=> [Dihydrolipoyllysine-residue acetyltransferase] S-acetyldihydrolipoyllysine + Thiamin diphosphate (R03270, EC 1.2.4.1). Catalysed by pyruvate dehydrogenase E1 component: aceE.
(3) [Dihydrolipoyllysine-residue acetyltransferase] S-acetyldihydrolipoyllysine => Acetyl-CoA + Enzyme N6-(dihydrolipoyl)lysine. Acetyl-CoA + Enzyme N6-(dihydrolipoyl)lysine <=> CoA + [Dihydrolipoyllysine-residue acetyltransferase] S-acetyldihydrolipoyllysine (R02569, EC 2.3.1.12). Catalysed by pyruvate dehydrogenase E2 component (dihydrolipoyllysine-residue acetyltransferase): aceF (U0O11_14895).
Alternative to steps 1-3: Pyruvate => Acetyl-CoA. Pyruvate + CoA + NAD+ <=> Acetyl-CoA + CO2 + NADH + H+ (R00209, EC 1.2.1.104). Catalysed by pyruvate dehydrogenase E1 component: aceE; dihydrolipoyl dehydrogenase: lpdA (U0O11_02535), U0O11_05770; pyruvate dehydrogenase E2 component (dihydrolipoyllysine-residue acetyltransferase): aceF.
(4) Enzyme N6-(dihydrolipoyl)lysine <=> Enzyme N6-(lipoyl)lysine. Enzyme N6-(dihydrolipoyl)lysine + NAD+ <=> Enzyme N6-(lipoyl)lysine + NADH + H+ (R07618, EC 1.8.1.4). Catalysed by dihydrolipoyl dehydrogenase: lpdA, U0O11_05770.

[Lipoic acid biosynthesis, plants and bacteria, octanoyl-ACP => dihydrolipoyl-E2/H (module M00881, complete in this genome)]
(1) Octanoyl-[acp] => [Lipoyl-carrier protein E2]-N6-octanoyl-L-lysine. Octanoyl-[acp] + Lipoyl-carrier protein E2 <=> [Lipoyl-carrier protein E2]-N6-octanoyl-L-lysine + Acyl-carrier protein (R12427, EC 2.3.1.181). Catalysed by lipoyl(octanoyl) transferase: lipB (U0O11_04160).
(2) [Lipoyl-carrier protein E2]-N6-octanoyl-L-lysine => Enzyme N6-(dihydrolipoyl)lysine. [Lipoyl-carrier protein E2]-N6-octanoyl-L-lysine + [Fe-S] cluster scaffold protein carrying a [4Fe-4S]2+ cluster + 2 S-Adenosyl-L-methionine + 2 Reduced [2Fe-2S] ferredoxin + 8 H+ <=> Enzyme N6-(dihydrolipoyl)lysine + [Fe-S] cluster scaffold protein + 2 Hydrogen sulfide + 4 Fe2+ + 2 L-Methionine + 2 5'-Deoxyadenosine + 2 Oxidized [2Fe-2S] ferredoxin (R12423, EC 2.8.1.8). Catalysed by lipoyl synthase: lipA (U0O11_04165).
(3) From the substrate of step 1: Octanoyl-[acp] => [Glycine cleavage system H]-N6-octanoyl-L-lysine. Octanoyl-[acp] + Glycine cleavage system H <=> [Glycine cleavage system H]-N6-octanoyl-L-lysine + Acyl-carrier protein (R12428, EC 2.3.1.181). Catalysed by lipoyl(octanoyl) transferase: lipB.
(4) [Glycine cleavage system H]-N6-octanoyl-L-lysine => Dihydrolipoylprotein. [Glycine cleavage system H]-N6-octanoyl-L-lysine + [Fe-S] cluster scaffold protein carrying a [4Fe-4S]2+ cluster + 2 S-Adenosyl-L-methionine + 2 Reduced [2Fe-2S] ferredoxin + 8 H+ <=> Dihydrolipoylprotein + [Fe-S] cluster scaffold protein + 2 Hydrogen sulfide + 4 Fe2+ + 2 L-Methionine + 2 5'-Deoxyadenosine + 2 Oxidized [2Fe-2S] ferredoxin (R12424, EC 2.8.1.8). Catalysed by lipoyl synthase: lipA.

[Glycine cleavage system (module M00621, partly present)]
(1) Glycine + Lipoylprotein <=> [Protein]-S8-aminomethyldihydrolipoyllysine + CO2 (R03425, EC 1.4.4.2). Catalysed by glycine cleavage system P protein (glycine dehydrogenase): gcvP (U0O11_05850).
(2) [Protein]-S8-aminomethyldihydrolipoyllysine + Tetrahydrofolate <=> Dihydrolipoylprotein + 5,10-Methylenetetrahydrofolate + Ammonia. Reaction R04125.
(3) Dihydrolipoylprotein <=> Lipoylprotein. Dihydrolipoylprotein + NAD+ <=> Lipoylprotein + NADH + H+ (R03815, EC 1.8.1.4). Catalysed by dihydrolipoyl dehydrogenase: lpdA, U0O11_05770.
(4) From the substrate of step 2: Glycine + Tetrahydrofolate => Ammonia + 5,10-Methylenetetrahydrofolate. Glycine + Tetrahydrofolate + NAD+ <=> 5,10-Methylenetetrahydrofolate + Ammonia + CO2 + NADH + H+ (R01221, EC 1.4.1.27). Catalysed by glycine cleavage system P protein (glycine dehydrogenase): gcvP; dihydrolipoyl dehydrogenase: lpdA, U0O11_05770; glycine cleavage system H protein: gcvH (U0O11_05855).

[Further reactions]
[Dihydrolipoyllysine-residue succinyltransferase] S-glutaryldihydrolipoyllysine => Enzyme N6-(dihydrolipoyl)lysine + Glutaryl-CoA. Glutaryl-CoA + Enzyme N6-(dihydrolipoyl)lysine <=> CoA + [Dihydrolipoyllysine-residue succinyltransferase] S-glutaryldihydrolipoyllysine (R02571, EC 2.3.1.61). Catalysed by 2-oxoglutarate dehydrogenase E2 component (dihydrolipoamide succinyltransferase): odhB (U0O11_02530).
[Dihydrolipoyllysine-residue succinyltransferase] S-succinyldihydrolipoyllysine => Succinyl-CoA + Enzyme N6-(dihydrolipoyl)lysine. Succinyl-CoA + Enzyme N6-(dihydrolipoyl)lysine <=> CoA + [Dihydrolipoyllysine-residue succinyltransferase] S-succinyldihydrolipoyllysine (R02570, EC 2.3.1.61). Catalysed by 2-oxoglutarate dehydrogenase E2 component (dihydrolipoamide succinyltransferase): odhB.

[Modules complete in this genome]
Pyruvate oxidation, pyruvate => acetyl-CoA (M00307)
Lipoic acid biosynthesis, plants and bacteria, octanoyl-ACP => dihydrolipoyl-E2/H (M00881)
